Folate biosynthesis - Shewanella sp. Arc9-LZ
KEGG pathway shea00790
Organism: Shewanella sp. Arc9-LZ (Prokaryotes > Bacteria > other Gammaproteobacteria > Shewanella)
Genes are placed on KEGG's reference pathway by orthology. The organism may not use every step.
Class: Metabolism > Metabolism of cofactors and vitamins

Tetrahydrofolate biosynthesis, GTP => THF (module M00126, complete in this genome)
(1) GTP => Formamidopyrimidine nucleoside triphosphate. GTP + H2O <=> Formamidopyrimidine nucleoside triphosphate (R00428, EC 3.5.4.16). Catalysed by GTP cyclohydrolase IA: folE (GUY17_03795), folE (GUY17_19890).
(2) Formamidopyrimidine nucleoside triphosphate => 2,5-Diaminopyrimidine nucleoside triphosphate. Formamidopyrimidine nucleoside triphosphate + H2O <=> 2,5-Diaminopyrimidine nucleoside triphosphate + Formate (R05046, EC 3.5.4.16). Catalysed by GTP cyclohydrolase IA: folE.
(3) 2,5-Diaminopyrimidine nucleoside triphosphate <=> 2,5-Diamino-6-(5'-triphosphoryl-3',4'-trihydroxy-2'-oxopentyl)-amino-4-oxopyrimidine (R05048, EC 3.5.4.16). Catalysed by GTP cyclohydrolase IA: folE.
(4) 2,5-Diamino-6-(5'-triphosphoryl-3',4'-trihydroxy-2'-oxopentyl)-amino-4-oxopyrimidine => 7,8-Dihydroneopterin 3'-triphosphate. 7,8-Dihydroneopterin 3'-triphosphate + H2O <=> 2,5-Diamino-6-(5'-triphosphoryl-3',4'-trihydroxy-2'-oxopentyl)-amino-4-oxopyrimidine (R04639, EC 3.5.4.16). Catalysed by GTP cyclohydrolase IA: folE.
(5) 7,8-Dihydroneopterin 3'-triphosphate => Dihydroneopterin phosphate. Reaction R04638. No gene is listed for this step.
(6) Dihydroneopterin phosphate => 7,8-Dihydroneopterin. Reaction R04621. No gene is listed for this step.
  Alternative to steps 5-6: 7,8-Dihydroneopterin 3'-triphosphate => 7,8-Dihydroneopterin. 7,8-Dihydroneopterin 3'-triphosphate + 3 H2O <=> 7,8-Dihydroneopterin + 3 Orthophosphate (R04620, EC 3.1.3.1). Catalysed by alkaline phosphatase: GUY17_02950, GUY17_07370, GUY17_07375; alkaline phosphatase D: family.
(7) 7,8-Dihydroneopterin => 6-(Hydroxymethyl)-7,8-dihydropterin. 7,8-Dihydroneopterin <=> Glycolaldehyde + 6-(Hydroxymethyl)-7,8-dihydropterin (R03504, EC 4.1.2.25). Catalysed by 7,8-dihydroneopterin aldolase/epimerase/oxygenase: folB (GUY17_15990).
(8) 6-(Hydroxymethyl)-7,8-dihydropterin => 6-Hydroxymethyl-7,8-dihydropterin diphosphate. ATP + 6-(Hydroxymethyl)-7,8-dihydropterin <=> AMP + 6-Hydroxymethyl-7,8-dihydropterin diphosphate (R03503, EC 2.7.6.3). Catalysed by 2-amino-4-hydroxy-6-hydroxymethyldihydropteridine diphosphokinase: folK (GUY17_15985), folK (GUY17_17475).
(9) From the product of step 7: 6-(Hydroxymethyl)-7,8-dihydropterin => Dihydropteroate. 6-(Hydroxymethyl)-7,8-dihydropterin + 4-Aminobenzoate <=> Dihydropteroate + H2O (R03066, EC 2.5.1.15). Catalysed by dihydropteroate synthase: folP (GUY17_05305).
(10) From the product of step 8: 6-Hydroxymethyl-7,8-dihydropterin diphosphate => Dihydropteroate. 6-Hydroxymethyl-7,8-dihydropterin diphosphate + 4-Aminobenzoate <=> Diphosphate + Dihydropteroate (R03067, EC 2.5.1.15). Catalysed by dihydropteroate synthase: folP.
(11) Dihydropteroate => Dihydrofolate. ATP + Dihydropteroate + L-Glutamate <=> ADP + Orthophosphate + Dihydrofolate (R02237, EC 6.3.2.12, 6.3.2.17). Catalysed by dihydrofolate synthase / folylpolyglutamate synthase: folC (GUY17_13485).
(12) Dihydrofolate <=> Tetrahydrofolate. Tetrahydrofolate + NAD+ <=> Dihydrofolate + NADH + H+ (R00936, EC 1.5.1.3). Catalysed by dihydrofolate reductase: folA (GUY17_16355); dihydromonapterin reductase / dihydrofolate reductase: folM (GUY17_03800). Alternatively: Tetrahydrofolate + NADP+ <=> Dihydrofolate + NADPH + H+ (R00939, EC 1.5.1.3). Catalysed by dihydrofolate reductase: folA; dihydromonapterin reductase / dihydrofolate reductase: folM.

Molybdenum cofactor biosynthesis, GTP => molybdenum cofactor (module M00880, complete in this genome)
(1) GTP => (8S)-3',8-Cyclo-7,8-dihydroguanosine 5'-triphosphate. GTP + S-Adenosyl-L-methionine + Reduced acceptor <=> (8S)-3',8-Cyclo-7,8-dihydroguanosine 5'-triphosphate + 5'-Deoxyadenosine + L-Methionine + Acceptor (R09394, EC 4.1.99.22). Catalysed by GTP 3',8-cyclase: moaA (GUY17_00430), moaA (GUY17_20260).
(2) (8S)-3',8-Cyclo-7,8-dihydroguanosine 5'-triphosphate => Precursor Z. (8S)-3',8-Cyclo-7,8-dihydroguanosine 5'-triphosphate + H2O <=> Precursor Z + Diphosphate (R11372, EC 4.6.1.17). Catalysed by cyclic pyranopterin monophosphate synthase: moaC (GUY17_00435).
(3) Precursor Z => Molybdopterin. Precursor Z + 2 Thiocarboxy-[sulfur-carrier protein] <=> Molybdopterin + 2 Sulfur-carrier protein (R09395, EC 2.8.1.12). Catalysed by molybdopterin synthase catalytic subunit: moaE (GUY17_00445).
(4) Molybdopterin => Adenylated molybdopterin. ATP + Molybdopterin <=> Diphosphate + Adenylated molybdopterin (R09726, EC 2.7.7.75). Catalysed by molybdopterin adenylyltransferase: GUY17_20570.
(5) Adenylated molybdopterin => Molybdoenzyme molybdenum cofactor. Adenylated molybdopterin + Molybdate <=> Molybdoenzyme molybdenum cofactor + AMP + H2O (R09735, EC 2.10.1.1). Catalysed by molybdopterin molybdotransferase: moeA (GUY17_00510), GUY17_20255.

PreQ1 biosynthesis, GTP => 7-Aminomethyl-7-deazaguanine (module M00988, partly present)
(1) GTP => Formamidopyrimidine nucleoside triphosphate. Reaction R00428 (folE), as in step 1 of module M00126.
(2) Formamidopyrimidine nucleoside triphosphate => 2,5-Diaminopyrimidine nucleoside triphosphate. Reaction R05046 (folE), as in step 2 of module M00126.
(3) 2,5-Diaminopyrimidine nucleoside triphosphate => 2,5-Diamino-6-(5'-triphosphoryl-3',4'-trihydroxy-2'-oxopentyl)-amino-4-oxopyrimidine. Reaction R05048 (folE), as in step 3 of module M00126.
(4) 2,5-Diamino-6-(5'-triphosphoryl-3',4'-trihydroxy-2'-oxopentyl)-amino-4-oxopyrimidine => 7,8-Dihydroneopterin 3'-triphosphate. Reaction R04639 (folE), as in step 4 of module M00126.
(5) 7,8-Dihydroneopterin 3'-triphosphate => 6-Carboxy-5,6,7,8-tetrahydropterin. Reaction R09959. No gene is listed for this step.
(6) 6-Carboxy-5,6,7,8-tetrahydropterin => 7-Carboxy-7-carbaguanine. 6-Carboxy-5,6,7,8-tetrahydropterin <=> 7-Carboxy-7-carbaguanine + Ammonia (R10002, EC 4.3.99.3). Catalysed by 7-carboxy-7-deazaguanine synthase: queE (GUY17_09850).
(7) 7-Carboxy-7-carbaguanine => 7-Cyano-7-carbaguanine. 2 ATP + Ammonia + 7-Carboxy-7-carbaguanine <=> 2 AMP + 2 Diphosphate + 7-Cyano-7-carbaguanine (R09978, EC 6.3.4.20). Catalysed by 7-cyano-7-deazaguanine synthase: queC (GUY17_09845).
(8) 7-Cyano-7-carbaguanine => 7-Aminomethyl-7-carbaguanine. 7-Aminomethyl-7-carbaguanine + 2 NADP+ <=> 7-Cyano-7-carbaguanine + 2 NADPH + 2 H+ (R07605, EC 1.7.1.13). Catalysed by 7-cyano-7-deazaguanine reductase: queF (GUY17_06835).

Further reactions
  GTP => 2,5-Diamino-6-(5-phospho-D-ribosylamino)pyrimidin-4(3H)-one. GTP + 4 H2O <=> Formate + 2,5-Diamino-6-(5-phospho-D-ribosylamino)pyrimidin-4(3H)-one + 2 Orthophosphate (R00425, EC 3.5.4.25). Catalysed by GTP cyclohydrolase II: ribA (GUY17_07885); 3,4-dihydroxy 2-butanone 4-phosphate synthase / GTP cyclohydrolase II: ribB (GUY17_05550).
  7,8-Dihydroneopterin 3'-triphosphate <=> 7,8-Dihydromonapterin 3'-triphosphate (R11082, EC 5.1.99.7). Catalysed by D-erythro-7,8-dihydroneopterin triphosphate epimerase: folX (GUY17_03790), folX (GUY17_07285).
  7,8-Dihydroneopterin => 7,8-Dihydroxanthopterin. 7,8-Dihydroneopterin + Oxygen <=> 7,8-Dihydroxanthopterin + Formate + Glycolaldehyde (R11037, EC 1.13.11.81). Catalysed by 7,8-dihydroneopterin aldolase/epimerase/oxygenase: folB.
  7,8-Dihydroneopterin <=> 7,8-Dihydromonapterin (R11073, EC 5.1.99.8). Catalysed by 7,8-dihydroneopterin aldolase/epimerase/oxygenase: folB.
  7,8-Dihydromonapterin => 5,6,7,8-Tetrahydromonapterin. 5,6,7,8-Tetrahydromonapterin + NADP+ <=> 7,8-Dihydromonapterin + NADPH + H+ (R11019, EC 1.5.1.50). Catalysed by dihydromonapterin reductase / dihydrofolate reductase: folM.
  Dihydrofolate <=> Folate. Dihydrofolate + NAD+ <=> Folate + NADH + H+ (R02235, EC 1.5.1.3). Catalysed by dihydrofolate reductase: folA.
  Folate => Tetrahydrofolate. Tetrahydrofolate + 2 NAD+ <=> Folate + 2 NADH + 2 H+ (R00937, EC 1.5.1.3). Catalysed by dihydrofolate reductase: folA.
  Tetrahydrofolate <=> THF-L-glutamate. ATP + Tetrahydrofolate + L-Glutamate <=> ADP + Orthophosphate + THF-L-glutamate (R00942, EC 6.3.2.17). Catalysed by dihydrofolate synthase / folylpolyglutamate synthase: folC.
  Folate => Tetrahydrofolate. Tetrahydrofolate + 2 NADP+ <=> Folate + 2 NADPH + 2 H+ (R00940, EC 1.5.1.3). Catalysed by dihydrofolate reductase: folA.
  Dihydrofolate <=> Folate. Dihydrofolate + NADP+ <=> Folate + NADPH + H+ (R02236, EC 1.5.1.3). Catalysed by dihydrofolate reductase: folA.
  Tetrahydrobiopterin => 4a-Hydroxytetrahydrobiopterin. L-Phenylalanine + Tetrahydrobiopterin + Oxygen <=> L-Tyrosine + 4a-Hydroxytetrahydrobiopterin (R07211, EC 1.14.16.1). Catalysed by phenylalanine-4-hydroxylase: GUY17_13725.
  4a-Hydroxytetrahydrobiopterin => Dihydrobiopterin. 4a-Hydroxytetrahydrobiopterin <=> Dihydrobiopterin + H2O (R04734, EC 4.2.1.96). Catalysed by 4a-hydroxytetrahydrobiopterin dehydratase: GUY17_13720.
  7,8-Dihydrobiopterin => Tetrahydrobiopterin. Tetrahydrobiopterin + NADP+ <=> 7,8-Dihydrobiopterin + NADPH + H+ (R11765, EC 1.5.1.3). Catalysed by dihydrofolate reductase: folA.
  Molybdoenzyme molybdenum cofactor => Guanylyl molybdenum cofactor. Molybdoenzyme molybdenum cofactor + GTP <=> Guanylyl molybdenum cofactor + Diphosphate (R11581, EC 2.7.7.77). Catalysed by molybdenum cofactor guanylyltransferase: mobA (GUY17_20250).
  Molybdoenzyme molybdenum cofactor => Cytidylyl molybdenum cofactor. Molybdoenzyme molybdenum cofactor + CTP <=> Cytidylyl molybdenum cofactor + Diphosphate (R11582, EC 2.7.7.76). Catalysed by molybdenum cofactor cytidylyltransferase: GUY17_13365.
  Chorismate => 4-Amino-4-deoxychorismate. Chorismate + L-Glutamine <=> 4-Amino-4-deoxychorismate + L-Glutamate (R01716, EC 2.6.1.85). Catalysed by para-aminobenzoate synthetase component II: GUY17_17590; para-aminobenzoate synthetase component I: pabB (GUY17_11485).
  4-Amino-4-deoxychorismate => 4-Aminobenzoate. 4-Amino-4-deoxychorismate <=> 4-Aminobenzoate + Pyruvate (R05553, EC 4.1.3.38). Catalysed by 4-amino-4-deoxychorismate lyase: pabC (GUY17_11990).
  THF-polyglutamate <=> THF-polyglutamate. ATP + THF-polyglutamate(n) + L-Glutamate <=> ADP + Orthophosphate + THF-polyglutamate(n+1) (R04241, EC 6.3.2.17). Catalysed by dihydrofolate synthase / folylpolyglutamate synthase: folC.

Other genes on the map
  GUY17_18595: alkaline phosphatase
  [EC:3.1.3.1]

Modules complete in this genome
  Tetrahydrofolate biosynthesis, GTP => THF (M00126)
  Molybdenum cofactor biosynthesis, GTP => molybdenum cofactor (M00880)
